Pyrimidine metabolism in an organism or community that the file does not name
Subsystem of S25_minglc_871_04-11-2021 (andreas-wagner-uzh/community-assembly-2022), a genome-scale metabolic model of an organism or community that the file does not name. It holds 4 reactions.
The model file names no subsystems; reactions are grouped by the subsystem or pathway that their identifiers have in BiGG, VMH, KEGG or MetaCyc, so a group may be only a fragment of its pathway.

1. (S)-Dihydroorotate:(acceptor) oxidoreductase (R01869)
   NAD + dhor-S <=> NADH + H+ + orot  (cytosol)

2. dTTP:uridine 5'-phosphotransferase (R02097)
   uri + TTP => ump + dTDP  (cytosol)

3. dCMP aminohydrolase (R01663)
   H2O + dcmp => NH3 + dump  (cytosol)

4. ITP:uridine 5'-phosphotransferase (R00970)
   ITP + uri => IDP + ump  (cytosol)